Protein export - Mycoplasmoides gallisepticum R(low)
KEGG pathway mga03060
Organism: Mycoplasmoides gallisepticum R(low) (Prokaryotes > Bacteria > Mycoplasmatota > Mycoplasmoides)
Projected from a reference pathway through KEGG orthologs, so not all of it need apply to this organism.
Class: Genetic Information Processing > Folding, sorting and degradation

The protein export is the active transport of proteins from the cytoplasm to the exterior of the cell, or to the periplasmic compartment in Gram-negative bacteria. The sec dependent pathway is the general protein export system that transports newly synthesized proteins into or across the cell membrane. The translocation channel is formed from a conserved trimeric membrane protein complex, called the Sec61/SecY complex. The twin-arginine translocation (Tat) pathway is another protein transport system that transports folded proteins in bacteria, archaea, and chloroplasts. Many Tat systems comprise three functionally different membrane proteins, TatA, TatB, and TatC, but TatA and TatE seem to have overlapping functions, with TatA having by far the more important role.

Genes
  MGA_r07: signal recognition particle 4.5S RNA [K01983]
  secA (MGA_0670): protein translocase subunit secA [K03070; EC 7.4.2.8]
  secE (MGA_0474): preprotein translocase subunit SecE [K03073]
  MGA_0122: preprotein translocase subunit SecG [K03075]
  secY (MGA_0740): preprotein translocase subunit SecY [K03076]
  MGA_1091: putative signal peptidase I [K03100; EC 3.4.21.89]
  lspA (MGA_0997): Lipoprotein signal peptidase [K03101; EC 3.4.23.36]
  ffh (MGA_1143): signal recognition particle protein Ffh [K03106; EC 3.6.5.4]
  ftsY (MGA_0919): fused signal recognition particle receptor [K03110]
  yidC_oxaA (MGA_0631): YidC/Oxa1 family membrane protein insertase [K03217]
  MGA_0954: SecD/SecF fusion protein [K12257]
